One subsystem of Automatically generated from KEGG database (eljungqvist/eciGEL), a genome-scale metabolic model of an organism or community that the file does not name: 16 reactions and 9 genes.

reaction | equation | compartment | EC | gene rule | PMID
ATP:D-ribose 5-phosphotransferase | ATP + D-Ribose + 1.01811 prot_AKU26514.1 → ADP + H+ + D-Ribose 5-phosphate | cytosol | 2.7.1.15 | IB49_08685 | -
beta-D-Glucose:NADP+ 1-oxoreductase | NADP+ + beta-D-Glucose + 0.159048 prot_AKU27672.1 → NADPH + H+ + D-Glucono-1,5-lactone | cytosol | 1.1.1.47 | IB49_16180 | -
2-amino-2-deoxy-D-gluconate ammonia-lyase (isomerizing; 2-dehydro-3-deoxy-D-gluconate-forming) | 2-Amino-2-deoxy-D-gluconate + 0.3883 prot_AKU26323.1 → Ammonia + H+ + 2-Dehydro-3-deoxy-D-gluconate | cytosol | 4.3.1.9 | IB49_07485 | -
ATP:2-dehydro-3-deoxy-D-gluconate 6-phosphotransferase | ATP + 2-Dehydro-3-deoxy-D-gluconate + 7.52154 prot_AKU25408.1 → ADP + H+ + 2-Dehydro-3-deoxy-6-phospho-D-gluconate | cytosol | 2.7.1.45, 2.7.1.178 | IB49_01640 | -
2-dehydro-3-deoxy-6-phospho-D-gluconate D-glyceraldehyde-3-phosphate-lyase (pyruvate-forming) | 2-Dehydro-3-deoxy-6-phospho-D-gluconate + 98.8212 prot_AKU25407.1 → Pyruvate + D-Glyceraldehyde 3-phosphate | cytosol | 4.1.2.14, 4.1.2.55 | IB49_01635 | -
2-dehydro-3-deoxy-6-phospho-D-gluconate D-glyceraldehyde-3-phosphate-lyase (pyruvate-forming) (reversible) | Pyruvate + D-Glyceraldehyde 3-phosphate + 0.330824 prot_AKU25407.1 → 2-Dehydro-3-deoxy-6-phospho-D-gluconate | cytosol | 4.1.2.14, 4.1.2.55 | IB49_01635 | -
2-deoxy-D-ribose-5-phosphate acetaldehyde-lyase (D-glyceraldehyde-3-phosphate-forming) (reversible) | Acetaldehyde + D-Glyceraldehyde 3-phosphate + 1.04784 prot_AKU25804.1 → 2-Deoxy-D-ribose 5-phosphate | cytosol | 4.1.2.4 | IB49_04300 | -
2-deoxy-D-ribose-5-phosphate acetaldehyde-lyase (D-glyceraldehyde-3-phosphate-forming) | 2-Deoxy-D-ribose 5-phosphate + 0.197957 prot_AKU25804.1 → Acetaldehyde + D-Glyceraldehyde 3-phosphate | cytosol | 4.1.2.4 | IB49_04300 | -
2-deoxy-D-ribose 1-phosphate 1,5-phosphomutase (reversible) | 2-Deoxy-D-ribose 5-phosphate + 1.06336 prot_AKU25655.1 → 2-Deoxy-D-ribose 1-phosphate | cytosol | 5.4.2.7 | IB49_03370 | -
2-deoxy-D-ribose 1-phosphate 1,5-phosphomutase | 2-Deoxy-D-ribose 1-phosphate + 4.99248 prot_AKU25655.1 → 2-Deoxy-D-ribose 5-phosphate | cytosol | 5.4.2.7 | IB49_03370 | -
6-Phospho-D-glucono-1,5-lactone lactonohydrolase | H2O + D-Glucono-1,5-lactone 6-phosphate → H+ + 6-Phospho-D-gluconate | cytosol | - | - | -
Deoxyribokinase | ATP + Deoxyribose + 0.075824 prot_AKU26514.1 → ADP + H+ + 2-Deoxy-D-ribose 5-phosphate | cytosol | 2.7.1.15 | IB49_08685 | -
D-glyceraldehyde:NADP+ oxidoreductase | H2O + NADP+ + D-Glyceraldehyde + 1.20074 prot_AKU26913.1 → NADPH + 2 H+ + D-Glycerate | cytosol | 1.2.1.89 | IB49_11230 | -
D-gluconate:NADP+ 2-oxidoreductase | NADP+ + D-Gluconic acid + 2.81816 prot_AKU26232.1 → NADPH + H+ + 2-Keto-D-gluconic acid | cytosol | 1.1.1.215 | IB49_06925 | -
D-gluconate:NADP+ 2-oxidoreductase (reversible) | NADPH + H+ + 2-Keto-D-gluconic acid + 0.00475762 prot_AKU26232.1 → NADP+ + D-Gluconic acid | cytosol | 1.1.1.215 | IB49_06925 | -
ATP:2-dehydro-D-gluconate 6-phosphate | ATP + 2-Keto-D-gluconic acid + 24.2222 prot_AKU25408.1 → ADP + H+ + 6-Phospho-2-dehydro-D-gluconate | cytosol | 2.7.1.13 | IB49_01640 | -

Genes: IB49_08685, IB49_04300, IB49_16180, IB49_01640, IB49_07485, IB49_06925, IB49_03370, IB49_01635, IB49_11230

Subsystem: Pentose phosphate pathway